Lipopolysaccharide biosynthesis in Vibrio campbellii
Subsystem of 680.0 (lanl/friendlyNets), a genome-scale metabolic model of Vibrio campbellii. It holds 21 reactions and 20 genes.
The model file names no subsystems; reactions are grouped by the subsystem or pathway that their identifiers have in BiGG, VMH, KEGG or MetaCyc, so a group may be only a fragment of its pathway.

- H2O + Phosphoenolpyruvate + D-Arabinose5-phosphate => 3-Deoxy-D-manno-octulosonate8-phosphate + Phosphate in the cytosol. phosphoenolpyruvate:D-arabinose-5-phosphate C-(1-carboxyvinyl)transferase (phosphate-hydrolysing, 2-carboxy-2-oxoethyl-forming) (EC 2.5.1.55, 4.1.2.16), encoded by kdsA.
- H2O + 3-Deoxy-D-manno-octulosonate8-phosphate => Phosphate + KDO in the cytosol. 3-Deoxy-D-manno-octulosonate-8-phosphate 8-phosphohydrolase (EC 3.1.3.45), no gene assigned.
- KDO + CTP => CMP-KDO + PPi + H+ in the cytosol. CTP:3-deoxy-D-manno-octulosonate cytidylyltransferase (EC 2.7.7.38), encoded by kdsB.
- KDO-lipid IV(A) + CMP-KDO <=> CMP + H+ + kdo2-lipid iva in the cytosol. CMP-3-deoxy-D-manno-oct-2-ulosonate:(KDO)-lipid IVA 3-deoxy-D-manno-oct-2-ulosonate transferase (EC 2.4.99.13), encoded by WP_077261986.1.
- kdo2-lipid iva + Dodecanoyl-ACP => Lauroyl-KDO2-lipid IV(A) + ACP in the cytosol. Endotoxin Synthesis (lauroyl transferase) (EC 2.3.1.-, 2.3.1.241), encoded by WP_077262202.1 or WP_077261999.1 or WP_077261361.1.
- Lauroyl-KDO2-lipid IV(A) + Myristoyl-ACP => kdo2-lipid a + ACP in the cytosol. Endotoxin Synthesis (myristoyl transferase) (EC 2.3.1.-), encoded by WP_077261984.1.
- CMP-KDO + Lipid IV(A) <=> CMP + H+ + KDO-lipid IV(A) in the cytosol. CMP-3-deoxy-D-manno-oct-2-ulosonate:lipid IVA 3-deoxy-D-manno-oct-2-ulosonate transferase (EC 2.4.99.12), encoded by WP_077261986.1.
- ATP + KDO-lipid IV(A) => 4-O-Phospho-alpha-Kdo-(2->6)-lipid IVA + ADP + H+ in the cytosol. ATP:(KDO)-lipid IVA 3-deoxy-alpha-D-manno-oct-2-ulopyranose 4-phosphotransferase (EC 2.7.1.166), encoded by WP_077261994.1.
- Sedoheptulose7-phosphate <=> D-Glycero-D-manno-heptose7-phosphate in the cytosol. D-glycero-beta-D-manno-heptose-7-phosphate aldose-ketose-isomerase (EC 5.3.1.28), encoded by lpcA.
- D-Glycero-D-manno-heptose7-phosphate + ATP => D-Glycero-D-manno-heptose1-7-bisphosphate + ADP + H+ in the cytosol. ATP:D-glycero-beta-D-manno-heptose 7-phosphate 1-phosphotransferase (EC 2.7.1.167), encoded by WP_077261913.1 or WP_077261913.1.
- H2O + D-Glycero-D-manno-heptose1-7-bisphosphate => D-Glycero-D-manno-heptose1-phosphate + Phosphate in the cytosol. D-glycero-beta-D-manno-heptose 1,7-bisphosphate 7-phosphohydrolase (EC 3.1.3.82), encoded by WP_077261829.1.
- ATP + D-Glycero-D-manno-heptose1-phosphate => ADP-D-glycero-D-manno-heptose + PPi in the cytosol. ATP:D-glycero-beta-D-manno-heptose 1-phosphate adenylyltransferase (EC 2.7.7.70), encoded by WP_077261913.1 or WP_077261913.1.
- ADP-D-glycero-D-manno-heptose <=> ADP-L-glycero-D-manno-heptose in the cytosol. ADP-D-glycero-D-manno-heptose 6-epimerase (EC 5.1.3.20), encoded by WP_038897723.1.
- UDP-N-acetylglucosamine + H+ + HMA => UDP-3-O-(beta-hydroxymyristoyl)-N-acetylglucosamine + ACP in the cytosol. (R)-3-Hydroxytetradecanoly-[acyl-carrier-protein]:UDP-N-acetyl-glucosamine 3-O-(3-hydroxytetradecanoyl)transferase (EC 2.3.1.129), encoded by lpxA or acpP.
- UDP-3-O-(beta-hydroxymyristoyl)-N-acetylglucosamine + H2O <=> Acetate + UDP-3-O-(beta-hydroxymyristoyl)-D-glucosamine in the cytosol. UDP-3-O-[(3R)-3-hydroxymyristoyl]-N-acetylglucosamine amidohydrolase (EC 3.5.1.108), encoded by lpxC.
- UDP-3-O-(beta-hydroxymyristoyl)-D-glucosamine + HMA => UDP-2,3-bis(3-hydroxytetradecanoyl)glucosamine + ACP in the cytosol. (3R)-3-hydroxymyristoyl-[acyl-carrier protein]:UDP-3-O-[(3R)-3-hydroxymyristoyl]-alpha-D-glucosamine N-acetyltransferase (EC 2.3.1.191), encoded by lpxD.
- UDP-2,3-bis(3-hydroxytetradecanoyl)glucosamine + Lipid X <=> UDP + Lipid A disaccharide in the cytosol. UDP-2,3-bis(3-hydroxytetradecanoyl)glucosamine:2,3-bis-(3-hydroxytetradecanoyl)-alpha-D-glucosaminyl-1-phosphate 2,3-bis(3-hydroxytetradecanoyl)-glucosaminyltransferase (EC 2.4.1.182), encoded by WP_077262275.1.
- Lipid A disaccharide + ATP => Lipid IV(A) + ADP + H+ in the cytosol. ATP:2,3,2',3'-tetrakis(3-hydroxytetradecanoyl)-D-glucosaminyl-beta-D-1,6-glucosaminyl-alpha-phosphate 4-O'-phosphotransferase (EC 2.7.1.130), encoded by WP_077261739.1.
- H2O + UDP-2,3-bis(3-hydroxytetradecanoyl)glucosamine => 2 H+ + UMP + Lipid X in the cytosol. UDP-2,3-bis[(3R)-3-hydroxymyristoyl]-alpha-D-glucosamine 2,3-bis[(3R)-3-hydroxymyristoyl]-beta-D-glucosaminyl 1-phosphate phosphohydrolase (EC 3.6.1.54), encoded by WP_045378210.1.
- 1-O-phosphonato-D-glycero-alpha-D-manno-heptopyranose + GTP <=> GDP-D-alpha-D-heptose + PPi in the cytosol. GTP:D-glycero-alpha-D-manno-heptose 1-phosphate guanylyltransferase (EC 2.7.7.71), encoded by WP_077261987.1.
- Sedoheptulose7-phosphate <=> (5R)-5-[(1R)-1-hydroxy-2-(phosphonatooxy)ethyl]-alpha-D-lyxopyranose in the cytosol. D-glycero-alpha-D-manno-heptose 7-phosphate aldose-ketose-isomerase (EC 5.3.1.28), encoded by lpcA.